Cardiolipin Biosynthesis CL(16:1(9Z)/18:2(9Z,12Z)/16:1(9Z)/22:5(7Z,10Z,13Z,16Z,19Z)) (SMP0069186, PW070199)

Organism: Mus musculus
Category: Metabolite Pathway / Metabolic
Propagated by homology from SMP0027737

Steps:
1. NADH + Dihydroxyacetone phosphate + Hydrogen Ion => NAD + Glycerol 3-phosphate; catalysed by Glycerol-3-phosphate dehydrogenase [NAD(+)], cytoplasmic (Gpd1)
2. Palmitoleyl-CoA + Glycerol 3-phosphate => Coenzyme A + LPA(16:1(9Z)/0:0); catalysed by Glycerol-3-phosphate acyltransferase 1, mitochondrial (Gpam)
3. Linoleoyl-CoA + LPA(16:1(9Z)/0:0) => Coenzyme A + PA(16:1(9Z)/18:2(9Z,12Z)); catalysed by 1-acyl-sn-glycerol-3-phosphate acyltransferase epsilon (Agpat5)
4. Transport: PA(16:1(9Z)/18:2(9Z,12Z)) [Mitochondrial Outer Membrane] => PA(16:1(9Z)/18:2(9Z,12Z)) [Mitochondrial Inner Membrane]
5. PA(16:1(9Z)/18:2(9Z,12Z)) + Cytidine triphosphate => Pyrophosphate + CDP-DG(16:1(9Z)/18:2(9Z,12Z)); catalysed by Phosphatidate cytidylyltransferase 2 (Cds2); EC 2.7.7.41
6. CDP-DG(16:1(9Z)/18:2(9Z,12Z)) + Glycerol 3-phosphate => Cytidine monophosphate + PGP(16:1(9Z)/18:2(9Z,12Z)); catalysed by CDP-diacylglycerol--glycerol-3-phosphate 3-phosphatidyltransferase, mitochondrial (Pgs1); EC 2.7.8.5
7. Water + PGP(16:1(9Z)/18:2(9Z,12Z)) => PG(16:1(9Z)/18:2(9Z,12Z)) + Phosphate; catalysed by Phosphatidylglycerophosphatase and protein-tyrosine phosphatase 1 (Ptpmt1)
8. PG(16:1(9Z)/18:2(9Z,12Z)) + CDP-DG(16:1(9Z)/22:5(7Z,10Z,13Z,16Z,19Z)) => Cytidine monophosphate + CL(16:1(9Z)/18:2(9Z,12Z)/16:1(9Z)/22:5(7Z,10Z,13Z,16Z,19Z)); catalysed by Cardiolipin synthase (CMP-forming) (Crls1)

Linked pathways:
Glycolysis via Dihydroxyacetone phosphate

Proteins:
Glycerol-3-phosphate acyltransferase 1, mitochondrial (Gpam, Q61586); Phosphatidylglycerophosphatase and protein-tyrosine phosphatase 1 (Ptpmt1, Q66GT5); CDP-diacylglycerol--glycerol-3-phosphate 3-phosphatidyltransferase, mitochondrial (Pgs1, Q8BHF7); Phosphatidate cytidylyltransferase 2 (Cds2, Q99L43); 1-acyl-sn-glycerol-3-phosphate acyltransferase epsilon (Agpat5, Q9D1E8); Cardiolipin synthase (CMP-forming) (Crls1, Q80ZM8); Glycerol-3-phosphate dehydrogenase [NAD(+)], cytoplasmic (Gpd1, P13707)

Metabolites:
CDP-DG(16:1(9Z)/18:2(9Z,12Z)); CDP-DG(16:1(9Z)/22:5(7Z,10Z,13Z,16Z,19Z)); CL(16:1(9Z)/18:2(9Z,12Z)/16:1(9Z)/22:5(7Z,10Z,13Z,16Z,19Z)); Coenzyme A; Cytidine monophosphate; Cytidine triphosphate; Dihydroxyacetone phosphate; Glycerol 3-phosphate; Hydrogen Ion; LPA(16:1(9Z)/0:0); Linoleoyl-CoA; NAD; NADH; PA(16:1(9Z)/18:2(9Z,12Z)); PG(16:1(9Z)/18:2(9Z,12Z)); PGP(16:1(9Z)/18:2(9Z,12Z)); Palmitoleyl-CoA; Phosphate; Pyrophosphate; Water

Summary:
Cardiolipin (CL) is an important component of the inner mitochondrial membrane where it constitutes about 20% of the total lipid composition. It is essential for the optimal function of numerous enzymes that are involved in mitochondrial energy metabolism (Wikipedia). Cardiolipin biosynthesis occurs mainly in the mitochondria, but there also exists an alternative synthesis route for CDP-diacylglycerol that takes place in the endoplasmic reticulum. This second route may supplement this pathway. All membrane-localized enzymes are coloured dark green in the image. First, dihydroxyacetone phosphate (or glycerone phosphate) from glycolysis is used by the cytosolic enzyme glycerol-3-phosphate dehydrogenase [NAD(+)] to synthesize sn-glycerol 3-phosphate. Second, the mitochondrial outer membrane enzyme glycerol-3-phosphate acyltransferase esterifies an acyl-group to the sn-1 position of sn-glycerol 3-phosphate to form 1-acyl-sn-glycerol 3-phosphate (lysophosphatidic acid or LPA). Third, the enzyme 1-acyl-sn-glycerol-3-phosphate acyltransferase converts LPA into phosphatidic acid (PA or 1,2-diacyl-sn-glycerol 3-phosphate) by esterifying an acyl-group to the sn-2 position of the glycerol backbone. PA is then transferred to the inner mitochondrial membrane to continue cardiolipin synthesis. Fourth, magnesium-dependent phosphatidate cytidylyltransferase catalyzes the conversion of PA into CDP-diacylglycerol. Fifth, CDP-diacylglycerol--glycerol-3-phosphate 3-phosphatidyltransferase synthesizes phosphatidylglycerophosphate (PGP). Sixth, phosphatidylglycerophosphatase and protein-tyrosine phosphatase dephosphorylates PGP to form phosphatidylglycerol (PG). Last, cardiolipin synthase catalyzes the synthesis of cardiolipin by transferring a phosphatidyl group from a second CDP-diacylglycerol to PG. It requires a divalent metal cation cofactor.

References:
PMID 22409430